One subsystem of iFF708 (Sophlechim/Modelagem-in-silico-de-plataformas-microbianas-em-escala-gen-mica), a genome-scale metabolic model of Saccharomyces cerevisiae S288C: 9 reactions and 9 genes.

reaction | equation | compartment | EC | gene rule | PMID
NAD-dependent malic enzyme, mitochondrial | malate_C4H6O5 + NADP(+)_C21H28N7O17P3 -> CO2_CO2 + NADPH_C21H30N7O17P3 + pyruvate_C3H4O3 | mitochondrion | 1.1.1.38 | MAE1 [YKL029C] | -
Fructose-1,6-bisphosphatase | beta-D-fructofuranose 1,6-bisphosphate_C6H14O12P2 -> phosphate_H3O4P + beta-D-fructofuranose 6-phosphate_C6H13O9P | cytosol | 3.1.3.11 | FBP1 [YLR377C] | -
Isocitrate lyase | isocitrate_C6H8O7 -> succinate_C4H6O4 + glyoxylate_C2H2O3 | cytosol | 4.1.3.1 | ICL1 [YER065C] | -
Malate synthase 1, glyoxysomal | acetyl-CoA_C23H38N7O17P3S + glyoxylate_C2H2O3 -> malate_C4H6O5 + coenzyme A_C21H36N7O16P3S | cytosol | 2.3.3.9 | MLS1 [YNL117W] | -
Malate synthase 2, glyoxysomal | acetyl-CoA_C23H38N7O17P3S + glyoxylate_C2H2O3 -> malate_C4H6O5 + coenzyme A_C21H36N7O16P3S | cytosol | 2.3.3.9 | DAL7 [YIR031C] | -
Mitochondrial 2-methylisocitrate lyase | isocitrate_C6H8O7 -> succinate_C4H6O4 + glyoxylate_C2H2O3 | cytosol | 4.1.3.30 | ICL2 [YPR006C] | -
Pyruvate carboxylase 2 | pyruvate_C3H4O3 + ATP_C10H16N5O13P3 + CO2_CO2 -> phosphate_H3O4P + oxaloacetate_C4H4O5 + ADP_C10H15N5O10P2 | cytosol | 6.4.1.1 | PYC2 [YBR218C] | -
Phosphoenolpyruvate carboxykinase [ATP] | oxaloacetate_C4H4O5 + ATP_C10H16N5O13P3 -> phosphoenolpyruvate_C3H5O6P + ADP_C10H15N5O10P2 + CO2_CO2 | cytosol | 4.1.1.49 | PCK1 [YKR097W] | -
Pyruvate carboxylase 1 | pyruvate_C3H4O3 + ATP_C10H16N5O13P3 + CO2_CO2 -> phosphate_H3O4P + oxaloacetate_C4H4O5 + ADP_C10H15N5O10P2 | cytosol | 6.4.1.1 | PYC1 [YGL062W] | -

Subsystem: Anaplerotic reactions